Microcystis_aeruginosa_PCC_9443_net_KBase_model (jackmeersman/ComputationalBiologyResearch): Pentose and glucuronate interconversions
Organism: Microcystis aeruginosa PCC 9443
5 reactions and 6 genes.
The model file names no subsystems; reactions are grouped by the subsystem or pathway that their identifiers have in BiGG, VMH, KEGG or MetaCyc, so a group may be only a fragment of its pathway.

1. L Arabinose aldose ketose isomerase, EC 5.3.1.4
   L-Arabinose <=> L-Ribulose  (cytosol_0)
   Genes: kb|g.24952.CDS.505 or kb|g.24952.CDS.3680

2. D xylose aldose ketose isomerase, EC 5.3.1.5
   Xylose <=> D-Lyxulose  (cytosol_0)
   Genes: kb|g.24952.CDS.2782 or kb|g.24952.CDS.363

3. L xylulose 1 phosphate glycolaldehyde lyase glycerone phosphate forming, EC 4.1.2.19
   L-Xylulose 1-phosphate <=> Glycerone-phosphate + Glycolaldehyde  (cytosol_0)
   Genes: kb|g.24952.CDS.2266

4. UTP:alpha-D-glucose-1-phosphate uridylyltransferase, EC 2.7.7.9
   UTP + Glucose-1-phosphate => PPi + UDP-glucose  (cytosol_0)
   Genes: unknown gene

5. UDP glucose NAD 6 oxidoreductase, EC 1.1.1.22
   H2O + 2 NAD + UDP-glucose <=> 2 NADH + 3 H+ + UDPglucuronate  (cytosol_0)
   Genes: kb|g.24952.CDS.5226

Genes: kb|g.24952.CDS.5226, kb|g.24952.CDS.505, kb|g.24952.CDS.3680, kb|g.24952.CDS.2782, kb|g.24952.CDS.363, kb|g.24952.CDS.2266